Pentose and glucuronate interconversions - Yersinia hibernica LC20
KEGG pathway yel00040
Organism: Yersinia hibernica LC20 (Prokaryotes > Bacteria > Enterobacteria > Yersinia)
Derived from the reference map by orthology, which does not show that the pathway is active here.
Only part of this genome's gene assignments is listed here.
Class: Metabolism > Carbohydrate metabolism

Glucuronate degradation, glucuronate => pyruvate + glyceraldehyde-3P (module M00061, complete in this genome)
(1) D-Glucuronate <=> D-Fructuronate (R01482, EC 5.3.1.12). Catalysed by glucuronate isomerase: LC20_00880.
(2) D-Fructuronate <=> D-Mannonate. D-Mannonate + NAD+ <=> D-Fructuronate + NADH + H+ (R02454, EC 1.1.1.57). Catalysed by fructuronate reductase: LC20_03589.
(3) D-Mannonate <=> 2-Dehydro-3-deoxy-D-gluconate. D-Mannonate <=> 2-Dehydro-3-deoxy-D-gluconate + H2O (R05606, EC 4.2.1.8). Catalysed by mannonate dehydratase: uxuA (LC20_03588).
(4) 2-Dehydro-3-deoxy-D-gluconate <=> 2-Dehydro-3-deoxy-6-phospho-D-gluconate. ATP + 2-Dehydro-3-deoxy-D-gluconate <=> ADP + 2-Dehydro-3-deoxy-6-phospho-D-gluconate (R01541, EC 2.7.1.45). Catalysed by 2-dehydro-3-deoxygluconokinase: LC20_00152.
(5) 2-Dehydro-3-deoxy-6-phospho-D-gluconate <=> Pyruvate + D-Glyceraldehyde 3-phosphate. 2-Dehydro-3-deoxy-6-phospho-D-gluconate <=> D-Glyceraldehyde 3-phosphate + Pyruvate (R05605, EC 4.1.2.14). Catalysed by 2-dehydro-3-deoxyphosphogluconate aldolase / (4S)-4-hydroxy-2-oxoglutarate aldolase: LC20_02458.

Galacturonate degradation, bacteria, galacturonate => pyruvate + glyceraldehyde-3P (module M00631, complete in this genome)
(1) D-Galacturonate <=> D-Tagaturonate (R01983, EC 5.3.1.12). Catalysed by glucuronate isomerase: LC20_00880.
(2) D-Tagaturonate => D-Altronate. D-Altronate + NAD+ <=> D-Tagaturonate + NADH + H+ (R02555, EC 1.1.1.58). Catalysed by tagaturonate reductase: LC20_00879, LC20_03198.
(3) D-Altronate => 2-Dehydro-3-deoxy-D-gluconate. D-Altronate <=> 2-Dehydro-3-deoxy-D-gluconate + H2O (R01540, EC 4.2.1.7). Catalysed by altronate hydrolase: LC20_00878, LC20_03199.
(4) 2-Dehydro-3-deoxy-D-gluconate <=> 2-Dehydro-3-deoxy-6-phospho-D-gluconate. Reaction R01541 (LC20_00152), as in step 4 of module M00061.
(5) 2-Dehydro-3-deoxy-6-phospho-D-gluconate <=> Pyruvate + D-Glyceraldehyde 3-phosphate. Reaction R05605 (LC20_02458), as in step 5 of module M00061.

Further reactions
UDP-glucose <=> UDP-glucuronate. UDP-glucose + H2O + 2 NAD+ <=> UDP-glucuronate + 2 NADH + 2 H+ (R00286, EC 1.1.1.22). Catalysed by UDPglucose 6-dehydrogenase: LC20_02538.
D-Xylulose <=> D-Xylulose 5-phosphate. ATP + D-Xylulose <=> ADP + D-Xylulose 5-phosphate (R01639, EC 2.7.1.17). Catalysed by xylulokinase: xylB (LC20_00057), xylB (LC20_02819).
Pectin => Pectate. Pectin + n H2O <=> n Methanol + Pectate (R02362, EC 3.1.1.11). Catalysed by pectinesterase: LC20_04629.
D-Glucose 1-phosphate => UDP-glucose. UTP + D-Glucose 1-phosphate <=> Diphosphate + UDP-glucose (R00289, EC 2.7.7.9). Catalysed by UTP--glucose-1-phosphate uridylyltransferase: galU (LC20_01985), galU (LC20_01986).
3-Dehydro-L-gulonate => 3-Dehydro-L-gulonate 6-phosphate. 3-Dehydro-L-gulonate + ATP <=> 3-Dehydro-L-gulonate 6-phosphate + ADP (R07127, EC 2.7.1.53). Catalysed by L-xylulokinase: LC20_04309.
L-Xylulose <=> L-Xylulose 5-phosphate. ATP + L-Xylulose <=> ADP + L-Xylulose 5-phosphate (R01901, EC 2.7.1.53). Catalysed by L-xylulokinase: LC20_04309.
D-Xylose <=> D-Xylulose (R01432, EC 5.3.1.5). Catalysed by xylose isomerase: xylA (LC20_00058).
Pectate => 4-(4-Deoxy-alpha-D-gluc-4-enuronosyl)-D-galacturonate. Pectate <=> 4-(4-Deoxy-alpha-D-gluc-4-enuronosyl)-D-galacturonate + Pectate (R02361, EC 4.2.2.2, 4.2.2.9). Catalysed by pectate lyase: LC20_00148; pectate disaccharide-lyase: LC20_03007.
4-(4-Deoxy-alpha-D-gluc-4-enuronosyl)-D-galacturonate => 5-Dehydro-4-deoxy-D-glucuronate. 4-(4-Deoxy-alpha-D-gluc-4-enuronosyl)-D-galacturonate <=> 2 5-Dehydro-4-deoxy-D-glucuronate (R04382, EC 4.2.2.6). Catalysed by oligogalacturonide lyase: LC20_03019.
5-Dehydro-4-deoxy-D-glucuronate <=> (4S)-4,6-Dihydroxy-2,5-dioxohexanoate (R04383, EC 5.3.1.17). Catalysed by 4-deoxy-L-threo-5-hexosulose-uronate ketol-isomerase: LC20_03004.
Digalacturonate => 4-Deoxy-L-threo-hex-4-enopyranuronate. Digalacturonate <=> 4-Deoxy-L-threo-hex-4-enopyranuronate + D-Galacturonate (R13198, EC 4.2.2.6). Catalysed by oligogalacturonide lyase: LC20_03019.
4-Deoxy-L-threo-hex-4-enopyranuronate <=> 5-Dehydro-4-deoxy-D-glucuronate (R13196, EC 4.2.99.25). Catalysed by unsaturated pyranuronate lyase: LC20_03002.
2-Dehydro-3-deoxy-D-gluconate <=> (4S)-4,6-Dihydroxy-2,5-dioxohexanoate. 2-Dehydro-3-deoxy-D-gluconate + NAD+ <=> (4S)-4,6-Dihydroxy-2,5-dioxohexanoate + NADH + H+ (R01542, EC 1.1.1.127). Catalysed by 2-dehydro-3-deoxy-D-gluconate 5-dehydrogenase: kduD (LC20_03005).
D-Ribulose 5-phosphate <=> D-Xylulose 5-phosphate (R01529, EC 5.1.3.1). Catalysed by ribulose-phosphate 3-epimerase: LC20_00281.
D-Ribulose <=> D-Ribulose 5-phosphate. ATP + D-Ribulose <=> ADP + D-Ribulose 5-phosphate (R01526, EC 2.7.1.16). Catalysed by L-ribulokinase: LC20_07765.
L-Arabinose <=> L-Ribulose (R01761, EC 5.3.1.4). Catalysed by L-arabinose isomerase: LC20_02675.
L-Ribulose <=> L-Ribulose 5-phosphate. ATP + L-Ribulose <=> ADP + L-Ribulose 5-phosphate (R02439, EC 2.7.1.16). Catalysed by L-ribulokinase: LC20_07765.
L-Ribulose 5-phosphate <=> L-Xylulose 5-phosphate (R03244, EC 5.1.3.22). Catalysed by L-ribulose-5-phosphate 3-epimerase: LC20_04308.
L-Ribulose 5-phosphate <=> D-Xylulose 5-phosphate (R05850, EC 5.1.3.4). Catalysed by L-ribulose-5-phosphate 4-epimerase: araD (LC20_02645), LC20_04301.
D-Arabitol <=> D-Xylulose. D-Arabitol + NAD+ <=> D-Xylulose + NADH + H+ (R05604, EC 1.1.1.11). Catalysed by D-arabinitol 4-dehydrogenase: LC20_02818.

Modules complete in this genome
Glucuronate degradation, glucuronate => pyruvate + glyceraldehyde-3P (M00061)
Galacturonate degradation, bacteria, galacturonate => pyruvate + glyceraldehyde-3P (M00631)
